A KEGG organism pathway
Organism: Azoarcus sp. KH32C (Prokaryotes > Bacteria > Betaproteobacteria > Azoarcus) (part 2 of 3)
The steps and any description are KEGG's general ones. This genome's genes are matched to them by orthology.

Further reactions
Isocitrate <=> Oxalosuccinate. Isocitrate + NADP+ <=> Oxalosuccinate + NADPH + H+ (R01899, EC 1.1.1.42). Catalysed by isocitrate dehydrogenase: idh, icd.
Oxalosuccinate <=> 2-Oxoglutarate. Oxalosuccinate <=> 2-Oxoglutarate + CO2 (R00268, EC 1.1.1.42). Catalysed by isocitrate dehydrogenase: idh, icd.
2-Oxoglutarate <=> L-Glutamate. L-Glutamate + NADP+ + H2O <=> 2-Oxoglutarate + Ammonia + NADPH + H+ (R00248, EC 1.4.1.13, 1.4.1.3). Catalysed by glutamate dehydrogenase (NAD(P)+): AZKH_0096; glutamate synthase (NADPH) large chain: gls1 (AZKH_4213); glutamate synthase (NADPH) small chain: gltD (AZKH_4212).
5-Oxopentanoate <=> Glutarate. 5-Oxopentanoate + NAD+ + H2O <=> Glutarate + NADH + H+ (R02401, EC 1.2.1.20). Catalysed by succinate-semialdehyde dehydrogenase / glutarate-semialdehyde dehydrogenase: gabD (AZKH_0024), gabD (AZKH_2557).
Glutarate <=> Glutaryl-CoA. Glutarate + Succinyl-CoA <=> Glutaryl-CoA + Succinate (R13035, EC 2.8.3.-). Catalysed by glutaryl-CoA transferase: coaT (AZKH_0030).
Glutaryl-CoA <=> Crotonoyl-CoA. Glutaryl-CoA + Electron-transferring flavoprotein <=> Crotonoyl-CoA + Reduced electron-transferring flavoprotein + CO2 (R02488, EC 1.3.8.6). Catalysed by glutaryl-CoA dehydrogenase: gcdH (AZKH_0029).
L-2-Aminoadipate 6-semialdehyde <=> L-2-Aminoadipate (R13037). Catalysed by L-aminoadipate-semialdehyde dehydrogenase: AZKH_2078.
trans-Cinnamate <=> cis-3-(3-Carboxyethenyl)-3,5-cyclohexadiene-1,2-diol. trans-Cinnamate + Oxygen + NADH + H+ <=> cis-3-(3-Carboxyethenyl)-3,5-cyclohexadiene-1,2-diol + NAD+ (R06783, EC 1.14.12.19). Catalysed by 3-phenylpropionate/trans-cinnamate dioxygenase ferredoxin component: fdx (AZKH_2784).
trans-3-Hydroxycinnamate <=> trans-2,3-Dihydroxycinnamate. trans-3-Hydroxycinnamate + Oxygen + NADH + H+ <=> trans-2,3-Dihydroxycinnamate + H2O + NAD+ (R06787, EC 1.14.13.127). Catalysed by 3-(3-hydroxy-phenyl)propionate hydroxylase: AZKH_2696, AZKH_4363.
CO2 <=> Formylmethanofuran. Formylmethanofuran + 2 Oxidized ferredoxin + H2O <=> Methanofuran + 2 Reduced ferredoxin + CO2 + 2 H+ (R03015, EC 1.2.7.12). Catalysed by formylmethanofuran dehydrogenase subunit A: fhcA (AZKH_p0241); formylmethanofuran dehydrogenase subunit B: fhcB (AZKH_p0242); formylmethanofuran dehydrogenase subunit C: fhcC (AZKH_p0239).
Formylmethanofuran <=> 5-Formyl-5,6,7,8-tetrahydromethanopterin. Formylmethanofuran + 5,6,7,8-Tetrahydromethanopterin <=> Methanofuran + 5-Formyl-5,6,7,8-tetrahydromethanopterin (R03390, EC 2.3.1.101). Catalysed by formylmethanofuran--tetrahydromethanopterin N-formyltransferase: fhcD (AZKH_p0240).
5-Formyl-5,6,7,8-tetrahydromethanopterin <=> 5,10-Methenyltetrahydromethanopterin. 5,10-Methenyltetrahydromethanopterin + H2O <=> 5-Formyl-5,6,7,8-tetrahydromethanopterin + H+ (R03464, EC 3.5.4.27). Catalysed by methenyltetrahydromethanopterin cyclohydrolase: AZKH_p0273.
Acetate <=> Acetyl-CoA. ATP + Acetate + CoA <=> AMP + Diphosphate + Acetyl-CoA (R00235, EC 6.2.1.1). Catalysed by acetyl-CoA synthetase: acsB (AZKH_0568), acsB (AZKH_0851), ascB (AZKH_1504), acsB (AZKH_1719).
CO2 <=> CO. CO + H2O + 2 Oxidized ferredoxin <=> CO2 + 2 Reduced ferredoxin + 2 H+ (R07157, EC 1.2.7.4). Catalysed by anaerobic carbon-monoxide dehydrogenase iron sulfur subunit: iron-sulfur cluster-binding protein (AZKH_1615).
10-Formyltetrahydrofolate <=> 5,10-Methenyltetrahydrofolate. 5,10-Methenyltetrahydrofolate + H2O <=> 10-Formyltetrahydrofolate + H+ (R01655, EC 3.5.4.9). Catalysed by methylenetetrahydrofolate dehydrogenase (NADP+) / methenyltetrahydrofolate cyclohydrolase: folD (AZKH_1455), AZKH_p0143.
5,10-Methenyltetrahydrofolate <=> 5,10-Methylenetetrahydrofolate. 5,10-Methylenetetrahydrofolate + NADP+ <=> 5,10-Methenyltetrahydrofolate + NADPH (R01220, EC 1.5.1.5). Catalysed by methylenetetrahydrofolate dehydrogenase (NADP+) / methenyltetrahydrofolate cyclohydrolase: folD, AZKH_p0143.
5,10-Methylenetetrahydrofolate <=> 5-Methyltetrahydrofolate. 5-Methyltetrahydrofolate + NAD+ <=> 5,10-Methylenetetrahydrofolate + NADH + H+ (R07168, EC 1.5.1.54). Catalysed by methylenetetrahydrofolate reductase (NADH): metF (AZKH_0542), metF (AZKH_p0165), AZKH_p0203.
Naphthalene <=> cis-1,2-Dihydronaphthalene-1,2-diol. Naphthalene + Oxygen + NADH + H+ <=> cis-1,2-Dihydronaphthalene-1,2-diol + NAD+ (R02968, EC 1.14.12.12). Catalysed by naphthalene 1,2-dioxygenase ferredoxin component: AZKH_1938.
Maleic acid <=> Fumarate (R01087, EC 5.2.1.1). Catalysed by maleate isomerase: AZKH_1740.
(2R)-O-Phospho-3-sulfolactate <=> (2R)-3-Sulfolactate. (2R)-O-Phospho-3-sulfolactate + H2O <=> (2R)-3-Sulfolactate + Orthophosphate (R05789, EC 3.1.3.71). Catalysed by 2-phosphosulfolactate phosphatase: comB (AZKH_0196).
(2R)-3-Sulfolactate <=> 3-Sulfopyruvate. (2R)-3-Sulfolactate + NAD+ <=> 3-Sulfopyruvate + NADH + H+ (R07136, EC 1.1.1.37). Catalysed by malate dehydrogenase: mdh.
D-Glyceraldehyde <=> D-Glycerate. D-Glyceraldehyde + H2O + Oxidized ferredoxin <=> D-Glycerate + H+ + Reduced ferredoxin (R08571, EC 1.2.7.5). Catalysed by aldehyde:ferredoxin oxidoreductase: aorA (AZKH_1616), AZKH_2928.
L-Aspartate <=> 4-Phospho-L-aspartate. ATP + L-Aspartate <=> ADP + 4-Phospho-L-aspartate (R00480, EC 2.7.2.4). Catalysed by aspartate kinase: lysC (AZKH_3488).
4-Phospho-L-aspartate <=> L-Aspartate 4-semialdehyde. L-Aspartate 4-semialdehyde + Orthophosphate + NADP+ <=> 4-Phospho-L-aspartate + NADPH + H+ (R02291, EC 1.2.1.11). Catalysed by aspartate-semialdehyde dehydrogenase: asd (AZKH_3113).
Trimethylamine <=> 2-(Methylthio)ethanesulfonate. Trimethylamine + Coenzyme M <=> 2-(Methylthio)ethanesulfonate + Dimethylamine (R09124, EC 2.1.1.250). Catalysed by trimethylamine---corrinoid protein Co-methyltransferase: AZKH_p0144; trimethylamine corrinoid protein: AZKH_p0247.
3-Oxopropanoate <=> Acetyl-CoA. 3-Oxopropanoate + CoA + NAD+ <=> Acetyl-CoA + CO2 + NADH + H+ (R00705, EC 1.2.1.18, 1.2.1.27). Catalysed by malonate-semialdehyde dehydrogenase (acetylating) / methylmalonate-semialdehyde dehydrogenase: AZKH_0433.
3-Oxopropanoate <=> Acetyl-CoA. 3-Oxopropanoate + CoA + NADP+ <=> Acetyl-CoA + CO2 + NADPH + H+ (R00706, EC 1.2.1.18). Catalysed by malonate-semialdehyde dehydrogenase (acetylating) / methylmalonate-semialdehyde dehydrogenase: AZKH_0433.
D-Fructose 6-phosphate <=> D-Fructose 1,6-bisphosphate. ATP + D-Fructose 6-phosphate <=> ADP + D-Fructose 1,6-bisphosphate (R00756, EC 2.7.1.11). Catalysed by ATP-dependent phosphofructokinase / diphosphate-dependent phosphofructokinase: pfkA (AZKH_3242).
(S)-Malate <=> Pyruvate + CO2. (S)-Malate + NADP+ <=> Pyruvate + CO2 + NADPH + H+ (R00216, EC 1.1.1.40). Catalysed by malate dehydrogenase (oxaloacetate-decarboxylating)(NADP+): maeB (AZKH_0633), maeB (AZKH_1278).
Methanol <=> Formaldehyde. Methanol + 2 Ferricytochrome cL <=> Formaldehyde + 2 Ferrocytochrome cL + 2 H+ (R01146, EC 1.1.2.10). Catalysed by lanthanide-dependent methanol dehydrogenase: AZKH_p0259.
Thiosulfate <=> Tetrathionate. 2 Thiosulfate + 2 Ferricytochrome c <=> Tetrathionate + 2 Ferrocytochrome c (R00029, EC 1.8.2.2). Catalysed by thiosulfate dehydrogenase: AZKH_3809, AZKH_4494.
Thiosulfate <=> Sulfate. Thiosulfate + 5 H2O + 8 Ferricytochrome c <=> 2 Sulfate + 8 Ferrocytochrome c + 10 H+ (R10151). Catalysed by sulfur-oxidizing protein SoxY: soxY (AZKH_1227), AZKH_1556, AZKH_p0253; sulfur-oxidizing protein SoxZ: soxZ (AZKH_1228).
Salicylate <=> 2,5-Dihydroxybenzoate. Salicylate + NADH + Oxygen + H+ <=> 2,5-Dihydroxybenzoate + NAD+ + H2O (R07709, EC 1.14.13.172). Catalysed by naphthalene 1,2-dioxygenase ferredoxin component: AZKH_1938.
Salicylate <=> 2,5-Dihydroxybenzoate. Salicylate + NADPH + Oxygen + H+ <=> 2,5-Dihydroxybenzoate + NADP+ + H2O (R07710, EC 1.14.13.172). Catalysed by naphthalene 1,2-dioxygenase ferredoxin component: AZKH_1938.
Hydrogen sulfide <=> Sulfur. Hydrogen sulfide + 2 Ferricytochrome c <=> Sulfur + 2 Ferrocytochrome c + 2 H+ (R09499, EC 1.8.2.3). Catalysed by sulfide dehydrogenase [flavocytochrome c] flavoprotein chain: soxF (AZKH_1225); cytochrome subunit of sulfide dehydrogenase: soxE (AZKH_1226).
Acetaldehyde <=> Acetate. Acetaldehyde + NAD+ + H2O <=> Acetate + NADH + H+ (R00710, EC 1.2.1.3). Catalysed by aldehyde dehydrogenase (NAD+): aldH (AZKH_2534), betB (AZKH_3333).
Acetaldehyde <=> Acetate. Acetaldehyde + NADP+ + H2O <=> Acetate + NADPH + H+ (R00711, EC 1.2.1.-). Catalysed by aldehyde dehydrogenase: dhaL (AZKH_1603), AZKH_1960.
Acetylene <=> Ethylene. Acetylene + Reduced ferredoxin + 2 H+ + ATP + H2O <=> Ethylene + Oxidized ferredoxin + ADP + Orthophosphate (R05496, EC 1.18.6.1). Catalysed by nitrogenase molybdenum-iron protein alpha chain: nifD (AZKH_0790), nifD (AZKH_4079); nitrogenase iron protein NifH: nifH (AZKH_0791), nifH (AZKH_4078); nitrogenase molybdenum-iron protein beta chain: nifK (AZKH_0789), nifK (AZKH_4080).
Glycolaldehyde <=> Glycolate. Glycolaldehyde + NAD+ + H2O <=> Glycolate + NADH + H+ (R01333, EC 1.2.1.21). Catalysed by lactaldehyde dehydrogenase / glycolaldehyde dehydrogenase: AZKH_p0286.
Glycolate <=> Glyoxylate. Glycolate + NADP+ <=> Glyoxylate + NADPH + H+ (R00465, EC 1.1.1.79). Catalysed by glyoxylate/hydroxypyruvate reductase: AZKH_2532, AZKH_2537.
Glycolate <=> Glyoxylate. Glycolate + Oxygen <=> Glyoxylate + Hydrogen peroxide (R00475, EC 1.1.3.15). Catalysed by glycolate dehydrogenase FAD-linked subunit: glcD (AZKH_1111); glycolate dehydrogenase FAD-binding subunit: glcE (AZKH_1113); glycolate dehydrogenase iron-sulfur subunit: glcF (AZKH_1114).
Glycolate <=> Glyoxylate. Glycolate + Acceptor <=> Glyoxylate + Reduced acceptor (R00476, EC 1.1.99.14). Catalysed by glycolate dehydrogenase FAD-linked subunit: glcD; glycolate dehydrogenase FAD-binding subunit: glcE; glycolate dehydrogenase iron-sulfur subunit: glcF.
Glycolate <=> Glyoxylate. Glycolate + NAD+ <=> Glyoxylate + NADH + H+ (R00717, EC 1.1.1.29). Catalysed by glycerate dehydrogenase: AZKH_p0615.
Succinate <=> Succinyl-CoA. Succinyl-CoA + Acetate <=> Acetyl-CoA + Succinate (R10343, EC 2.8.3.18). Catalysed by succinyl-CoA:acetate CoA-transferase: cat1 (AZKH_4172).
Fumarate + Acetoacetate <=> 4-Fumarylacetoacetate. Acetoacetate + Fumarate <=> 4-Fumarylacetoacetate + H2O (R01364, EC 3.7.1.2). Catalysed by fumarylacetoacetate (FAA) hydrolase: AZKH_2693, AZKH_4360.
(S)-Malate <=> Glyoxylate. (S)-Malate + CoA <=> Acetyl-CoA + H2O + Glyoxylate (R00472, EC 2.3.3.9). Catalysed by malate synthase: glcB (AZKH_1241).
Pyruvate <=> Phosphoenolpyruvate. ATP + Pyruvate <=> ADP + Phosphoenolpyruvate (R00200, EC 2.7.1.40). Catalysed by pyruvate kinase: pykA (AZKH_0972), pykA (AZKH_2719), pykA (AZKH_3398).
Pyruvate <=> Acetyl-CoA. Pyruvate + CoA + NAD+ <=> Acetyl-CoA + CO2 + NADH + H+ (R00209, EC 1.2.1.104). Catalysed by pyruvate dehydrogenase E1 component subunit alpha: pdhA (AZKH_1505); pyruvate dehydrogenase E1 component subunit beta: pdhB (AZKH_1506); pyruvate dehydrogenase E1 component: aceE (AZKH_1447); dihydrolipoyl dehydrogenase: lpd (AZKH_1445), odhL_ldp (AZKH_1826); pyruvate dehydrogenase E2 component (dihydrolipoyllysine-residue acetyltransferase): aceF (AZKH_1446), pdhC (AZKH_1507), AZKH_2273, pdhC (AZKH_3813).
Succinate semialdehyde <=> Succinate. Succinate semialdehyde + NAD+ + H2O <=> Succinate + NADH + H+ (R00713, EC 1.2.1.16). Catalysed by succinate-semialdehyde dehydrogenase / glutarate-semialdehyde dehydrogenase: gabD.
Succinate semialdehyde <=> Succinate. Succinate semialdehyde + NADP+ + H2O <=> Succinate + NADPH + H+ (R00714, EC 1.2.1.16, 1.2.1.79). Catalysed by succinate-semialdehyde dehydrogenase / glutarate-semialdehyde dehydrogenase: gabD.
(S)-3-Hydroxybutanoyl-CoA <=> Acetoacetyl-CoA. (S)-3-Hydroxybutanoyl-CoA + NADP+ <=> Acetoacetyl-CoA + NADPH + H+ (R01976, EC 1.1.1.157). Catalysed by 3-hydroxybutyryl-CoA dehydrogenase: paaH, AZKH_2291, AZKH_2351, hbdA, AZKH_3413.
Oxaloacetate <=> Phosphoenolpyruvate. GTP + Oxaloacetate <=> GDP + Phosphoenolpyruvate + CO2 (R00431, EC 4.1.1.32). Catalysed by phosphoenolpyruvate carboxykinase (GTP): pckA (AZKH_0632).
Oxaloacetate <=> Phosphoenolpyruvate. ITP + Oxaloacetate <=> IDP + Phosphoenolpyruvate + CO2 (R00726, EC 4.1.1.32). Catalysed by phosphoenolpyruvate carboxykinase (GTP): pckA.
Adipyl-CoA <=> 5-Carboxy-2-pentenoyl-CoA. Adipyl-CoA + FAD <=> 5-Carboxy-2-pentenoyl-CoA + FADH2 (R06943, EC 1.3.99.-). Catalysed by acyl-CoA dehydrogenase: AZKH_3416.
L-Glutamate <=> L-Glutamine. 2 L-Glutamate + NADP+ <=> L-Glutamine + 2-Oxoglutarate + NADPH + H+ (R00114, EC 1.4.1.13). Catalysed by glutamate synthase (NADPH) large chain: gls1; glutamate synthase (NADPH) small chain: gltD.
L-Glutamate <=> 2-Oxoglutarate. L-Glutamate + NAD+ + H2O <=> 2-Oxoglutarate + Ammonia + NADH + H+ (R00243, EC 1.4.1.2, 1.4.1.3). Catalysed by glutamate dehydrogenase (NAD(P)+): AZKH_0096; glutamate dehydrogenase: gdh (AZKH_0500).
2-Oxoglutarate <=> Succinyl-CoA. 2-Oxoglutarate + CoA + NAD+ <=> Succinyl-CoA + CO2 + NADH + H+ (R08549, EC 1.2.1.105). Catalysed by 2-oxoglutarate dehydrogenase E1 component: sucA (AZKH_1824), sucA (AZKH_p0468); dihydrolipoyl dehydrogenase: lpd, odhL_ldp; 2-oxoglutarate dehydrogenase E2 component (dihydrolipoamide succinyltransferase): sucB_odhB (AZKH_1825), sucB_odhB (AZKH_p0467).
4-Aminobutanoate <=> Succinate semialdehyde. 4-Aminobutanoate + 2-Oxoglutarate <=> Succinate semialdehyde + L-Glutamate (R01648, EC 2.6.1.19). Catalysed by 4-aminobutyrate aminotransferase: AZKH_p0633.
L-Glutamate <=> L-Glutamyl-tRNA(Glu). tRNA(Glu) + L-Glutamate + ATP <=> L-Glutamyl-tRNA(Glu) + Diphosphate + AMP (R05578, EC 6.1.1.17). Catalysed by glutamyl-tRNA synthetase: gltX (AZKH_2132).
L-Glutamyl-tRNA(Glu) <=> (S)-4-Amino-5-oxopentanoate. L-Glutamyl-tRNA(Glu) + NADPH + H+ <=> (S)-4-Amino-5-oxopentanoate + tRNA(Glu) + NADP+ (R04109, EC 1.2.1.70). Catalysed by glutamyl-tRNA reductase: hemA (AZKH_0880).
(S)-4-Amino-5-oxopentanoate <=> 5-Aminolevulinate. 5-Aminolevulinate <=> (S)-4-Amino-5-oxopentanoate (R02272, EC 5.4.3.8). Catalysed by glutamate-1-semialdehyde 2,1-aminomutase: hemL (AZKH_3831).
5-Aminolevulinate <=> Porphobilinogen. 2 5-Aminolevulinate <=> Porphobilinogen + 2 H2O (R00036, EC 4.2.1.24). Catalysed by porphobilinogen synthase: hemB (AZKH_0991).
Porphobilinogen <=> Hydroxymethylbilane. 4 Porphobilinogen + H2O <=> Hydroxymethylbilane + 4 Ammonia (R00084, EC 2.5.1.61). Catalysed by hydroxymethylbilane synthase: hemC (AZKH_0913).
Hydroxymethylbilane <=> Uroporphyrinogen III. Hydroxymethylbilane <=> Uroporphyrinogen III + H2O (R03165, EC 4.2.1.75). Catalysed by uroporphyrinogen-III synthase: hemD (AZKH_0914).
Uroporphyrinogen III <=> Precorrin 2. 2 S-Adenosyl-L-methionine + Uroporphyrinogen III <=> 2 S-Adenosyl-L-homocysteine + Precorrin 2 (R03194, EC 2.1.1.107). Catalysed by uroporphyrin-III C-methyltransferase: cysG (AZKH_0616), cysG (AZKH_0834), cysG (AZKH_3547); uroporphyrin-III C-methyltransferase: hemX (AZKH_0915).
Isocitrate <=> Glyoxylate. Isocitrate <=> Succinate + Glyoxylate (R00479, EC 4.1.3.1). Catalysed by isocitrate/methylisocitrate lyase: aceA.
3-Phospho-D-glycerate <=> 3-Phosphonooxypyruvate. 3-Phospho-D-glycerate + NAD+ <=> 3-Phosphonooxypyruvate + NADH + H+ (R01513, EC 1.1.1.95). Catalysed by D-3-phosphoglycerate dehydrogenase / 2-oxoglutarate reductase: AZKH_1928.
D-Glyceraldehyde 3-phosphate <=> 3-Phospho-D-glycerate. D-Glyceraldehyde 3-phosphate + NADP+ + H2O <=> 3-Phospho-D-glycerate + NADPH + H+ (R01058, EC 1.2.1.9). Catalysed by glyceraldehyde-3-phosphate dehydrogenase (NADP+): AZKH_2720.
D-Fructose 6-phosphate <=> D-Fructose 1,6-bisphosphate. Diphosphate + D-Fructose 6-phosphate <=> Orthophosphate + D-Fructose 1,6-bisphosphate (R00764, EC 2.7.1.90). Catalysed by ATP-dependent phosphofructokinase / diphosphate-dependent phosphofructokinase: pfkA.
D-Ribose 5-phosphate <=> 5-Phospho-alpha-D-ribose 1-diphosphate. ATP + D-Ribose 5-phosphate <=> AMP + 5-Phospho-alpha-D-ribose 1-diphosphate (R01049, EC 2.7.6.1). Catalysed by ribose-phosphate pyrophosphokinase: prsA (AZKH_0693), AZKH_1496, prsA (AZKH_4382).
D-Lysine <=> 6-Amino-2-oxohexanoate. D-Lysine + 2-Oxo acid <=> 6-Amino-2-oxohexanoate + D-Amino acid (R02851, EC 2.6.1.21). Catalysed by D-alanine transaminase: AZKH_0139.
L-Serine <=> O-Acetyl-L-serine. L-Serine + Acetyl-CoA <=> O-Acetyl-L-serine + CoA (R00586, EC 2.3.1.30). Catalysed by serine O-acetyltransferase: AZKH_0944, cysE (AZKH_2818), nifP (AZKH_4104).
Hydrogen sulfide + O-Acetyl-L-serine <=> Acetate + L-Cysteine. O-Acetyl-L-serine + Hydrogen sulfide <=> L-Cysteine + Acetate (R00897, EC 2.5.1.47). Catalysed by cysteine synthase: cysK (AZKH_3261).
L-Serine <=> 5,10-Methylenetetrahydromethanopterin. L-Serine + 5,6,7,8-Tetrahydromethanopterin <=> 5,10-Methylenetetrahydromethanopterin + Glycine + H2O (R09099, EC 2.1.2.1). Catalysed by glycine hydroxymethyltransferase: glyA.
5,10-Methylenetetrahydromethanopterin <=> 5,10-Methenyltetrahydromethanopterin. 5,10-Methylenetetrahydromethanopterin + NADP+ <=> 5,10-Methenyltetrahydromethanopterin + NADPH (R08059, EC 1.5.1.-). Catalysed by methylene-tetrahydromethanopterin dehydrogenase: AZKH_p0275.
2-Phospho-D-glycerate <=> 3-Phospho-D-glycerate (R01518, EC 5.4.2.11, 5.4.2.12). Catalysed by 2,3-bisphosphoglycerate-independent phosphoglycerate mutase: AZKH_2560; 2,3-bisphosphoglycerate-dependent phosphoglycerate mutase: gpmB (AZKH_1010).
alpha-D-Glucose 6-phosphate <=> beta-D-Fructose 6-phosphate (R02740, EC 5.3.1.9). Catalysed by glucose-6-phosphate isomerase: pgi.
4-Maleylacetoacetate <=> 4-Fumarylacetoacetate (R03181, EC 5.2.1.2). Catalysed by maleylacetoacetate isomerase: nagL (AZKH_4359).
3-Fumarylpyruvate <=> Fumarate + Pyruvate. 3-Fumarylpyruvate + H2O <=> Fumarate + Pyruvate (R01085, EC 3.7.1.20). Catalysed by fumarylpyruvate hydrolase: AZKH_3885.
4-Hydroxybenzoate <=> Phenol. 4-Hydroxybenzoate <=> Phenol + CO2 (R01238, EC 4.1.1.61). Catalysed by flavin prenyltransferase: ubiX (AZKH_4469), ubiX (AZKH_p0137).
Phenol <=> Phenolic phosphate. Phenol + ATP + H2O <=> Phenolic phosphate + AMP + Orthophosphate (R05625, EC 2.7.1.238). Catalysed by phenol phosphorylase subunit alpha: ppsA (AZKH_p0129); phenol phosphorylase subunit beta: ppsB (AZKH_p0130); phenol phosphorylase subunit delta gamma: ppsC (AZKH_p0131).
Phenolic phosphate <=> 4-Hydroxybenzoate. Phenolic phosphate + CO2 + H2O <=> 4-Hydroxybenzoate + Orthophosphate (R05603, EC 4.1.1.123). Catalysed by phenyl-phosphate phosphatase/carboxylase subunit alpha: ppcA (AZKH_p0134); phenyl-phosphate phosphatase/carboxylase subunit beta: ppcB (AZKH_p0132); phenyl-phosphate phosphatase/carboxylase subunit gamma: ppcD (AZKH_p0135); phenyl-phosphate phosphatase/carboxylase subunit delta: ppcC (AZKH_p0133).
3,4-Dihydroxybenzoate <=> 3-Carboxy-cis,cis-muconate. 3,4-Dihydroxybenzoate + Oxygen <=> 3-Carboxy-cis,cis-muconate (R01631, EC 1.13.11.3). Catalysed by protocatechuate 3,4-dioxygenase, beta subunit: AZKH_0775.
Formate <=> CO2. Formate + NAD+ <=> H+ + CO2 + NADH (R00519, EC 1.17.1.9). Catalysed by formate dehydrogenase major subunit: fdhA (AZKH_0075), fdhA (AZKH_4498), fdhF (AZKH_p0279); formate dehydrogenase iron-sulfur subunit: fdhB (AZKH_0076), AZKH_p0278; formate dehydrogenase subunit delta: fdsD (AZKH_p0281); formate dehydrogenase subunit gamma: fdhC (AZKH_0078), fdhC (AZKH_p0277); formate dehydrogenase beta subunit: fdhB (AZKH_4499).
4-Hydroxybenzoyl-CoA <=> Benzoyl-CoA. 4-Hydroxybenzoyl-CoA + Reduced ferredoxin <=> Benzoyl-CoA + Oxidized ferredoxin + H2O (R05316, EC 1.1.7.1). Catalysed by 4-hydroxybenzoyl-CoA reductase subunit gamma: hcrC (AZKH_0491); 4-hydroxybenzoyl-CoA reductase subunit alpha: hcrA (AZKH_0490); 4-hydroxybenzoyl-CoA reductase subunit beta: hcrB (AZKH_0489).
Benzoyl-CoA <=> 2,3-Epoxy-2,3-dihydrobenzoyl-CoA. Benzoyl-CoA + NADPH + H+ + Oxygen <=> 2,3-Epoxy-2,3-dihydrobenzoyl-CoA + NADP+ + H2O (R09555, EC 1.14.13.208). Catalysed by benzoyl-CoA 2,3-epoxidase subunit A: boXA (AZKH_4520); benzoyl-CoA 2,3-epoxidase subunit B: boxB (AZKH_4519).
4-Hydroxybenzoate <=> 4-Hydroxybenzoyl-CoA. 4-Hydroxybenzoyl-CoA + H2O <=> 4-Hydroxybenzoate + CoA (R01301, EC 3.1.2.23). Catalysed by 4-hydroxybenzoyl-CoA thioesterase: abmF (AZKH_1859), AZKH_4507.
Benzoate <=> Benzoyl-CoA. ATP + Benzoate + CoA <=> AMP + Diphosphate + Benzoyl-CoA (R01422, EC 6.2.1.25). Catalysed by benzoate-CoA ligase: bclA (AZKH_2151), bclA (AZKH_4514).
Formylmethanofuran <=> Formate. Formylmethanofuran + H2O <=> Formate + Methanofuran (R08060, EC 1.2.7.12). Catalysed by formylmethanofuran dehydrogenase subunit A: fhcA; formylmethanofuran dehydrogenase subunit B: fhcB; formylmethanofuran dehydrogenase subunit C: fhcC.
Methylamine <=> Formaldehyde. Methylamine + H2O + 2 Amicyanin <=> Formaldehyde + Ammonia + 2 Reduced amicyanin + 2 H+ (R00606, EC 1.4.9.1). Catalysed by quinohemoprotein amine dehydrogenase: qhpA (AZKH_3023).
Formaldehyde <=> Formate. Formaldehyde + NAD+ + H2O <=> Formate + NADH + H+ (R00604, EC 1.2.1.46). Catalysed by glutathione-independent formaldehyde dehydrogenase: fdhA (AZKH_p0512).
Formaldehyde <=> 5,10-Methylenetetrahydromethanopterin. 5,6,7,8-Tetrahydromethanopterin + Formaldehyde <=> 5,10-Methylenetetrahydromethanopterin + H2O (R08058, EC 4.2.1.147). Catalysed by 5,6,7,8-tetrahydromethanopterin hydro-lyase: fae (AZKH_p0238), fae (AZKH_p0270).
4-Cresol <=> 4-Hydroxybenzaldehyde. 4-Cresol + 4 Oxidized azurin + H2O <=> 4-Hydroxybenzaldehyde + 4 Reduced azurin + 4 H+ (R02675, EC 1.17.9.1). Catalysed by 4-cresol dehydrogenase (hydroxylating) flavoprotein subunit: AZKH_2917.
D-Gluconic acid <=> 6-Phospho-D-gluconate. ATP + D-Gluconic acid <=> ADP + 6-Phospho-D-gluconate (R01737, EC 2.7.1.12). Catalysed by gluconokinase: AZKH_1728.
L-Aspartate 4-semialdehyde <=> (2S,4S)-4-Hydroxy-2,3,4,5-tetrahydrodipicolinate. L-Aspartate 4-semialdehyde + Pyruvate <=> (2S,4S)-4-Hydroxy-2,3,4,5-tetrahydrodipicolinate + H2O (R10147, EC 4.3.3.7). Catalysed by 4-hydroxy-tetrahydrodipicolinate synthase: dapA (AZKH_3520), dapA (AZKH_p0505).
3-Hydroxypimeloyl-CoA <=> 3-Oxopimeloyl-CoA. 3-Hydroxypimeloyl-CoA + NAD+ <=> 3-Oxopimeloyl-CoA + NADH + H+ (R05305, EC 1.1.1.35). Catalysed by 3-hydroxyacyl-CoA dehydrogenase / enoyl-CoA hydratase / 3-hydroxybutyryl-CoA epimerase: fadB, AZKH_p0353; 3-hydroxyacyl-CoA dehydrogenase: AZKH_2337, AZKH_2514, AZKH_4263, hadH.
3-Oxopimeloyl-CoA <=> Glutaryl-CoA. 3-Oxopimeloyl-CoA + CoA <=> Glutaryl-CoA + Acetyl-CoA (R05586, EC 2.3.1.16). Catalysed by acetyl-CoA acyltransferase: AZKH_2336, AZKH_1896, AZKH_2515, AZKH_4262, atoB.
Dimethylamine <=> Methylamine. Dimethylamine + H2O + Electron-transferring flavoprotein <=> Methylamine + Formaldehyde + Reduced electron-transferring flavoprotein (R01588, EC 1.5.8.1). Catalysed by dimethylamine/trimethylamine dehydrogenase: AZKH_p0217.
Trimethylamine <=> Dimethylamine. Trimethylamine + H2O + Electron-transferring flavoprotein <=> Dimethylamine + Formaldehyde + Reduced electron-transferring flavoprotein (R02511, EC 1.5.8.2). Catalysed by dimethylamine/trimethylamine dehydrogenase: AZKH_p0217.
(S)-Allantoin <=> Allantoate. (S)-Allantoin + H2O <=> Allantoate (R02425, EC 3.5.2.5). Catalysed by allantoinase: AZKH_3337.
Allantoate <=> (S)-Ureidoglycolate + Urea. Allantoate + H2O <=> (S)-Ureidoglycolate + Urea (R02422, EC 3.5.3.4). Catalysed by allantoicase: alc (AZKH_3343), alc (AZKH_3353).
Urea <=> HCO3- + Ammonia. Urea + 2 H2O <=> HCO3- + 2 Ammonia (R13420, EC 3.5.1.5). Catalysed by urease subunit alpha: ureC (AZKH_4585); urease subunit beta: ureB (AZKH_4586); urease subunit gamma: ureA (AZKH_4587).
(S)-Allantoin <=> (R)(-)-Allantoin (R03925, EC 5.1.99.3). Catalysed by allantoin racemase: AZKH_1739, AZKH_3340.
Acrylic acid <=> Acrylamide. Acrylic acid + Ammonia <=> Acrylamide + H2O (R05551, EC 3.5.1.4). Catalysed by amidase: AZKH_p0016.
Sulfate <=> Adenylyl sulfate. ADP + Sulfate <=> Orthophosphate + Adenylyl sulfate (R00530, EC 2.7.7.5). Catalysed by sulfate adenylyltransferase (ADP) / ATP adenylyltransferase: AZKH_2973.
3'-Phosphoadenylyl sulfate <=> Adenylyl sulfate. 3'-Phosphoadenylyl sulfate + H2O <=> Adenylyl sulfate + Orthophosphate (R00508, EC 3.1.3.7). Catalysed by 3'(2'), 5'-bisphosphate nucleotidase: cysQ (AZKH_3586).
Sulfite <=> Sulfate. Sulfite + H2O + 2 Ferricytochrome c <=> Sulfate + 2 Ferrocytochrome c + 2 H+ (R00528, EC 1.8.2.1). Catalysed by sulfite dehydrogenase (cytochrome) subunit A: sorA (AZKH_2518).
Methanethiol <=> Dimethyl sulfide. S-Adenosyl-L-methionine + Methanethiol <=> S-Adenosyl-L-homocysteine + Dimethyl sulfide (R11546, EC 2.1.1.334). Catalysed by methanethiol S-methyltransferase: AZKH_0967.
Anthranilate <=> Anthraniloyl-CoA. ATP + Anthranilate + CoA <=> AMP + Diphosphate + Anthraniloyl-CoA (R00982, EC 6.2.1.32). Catalysed by 2-aminobenzoate-CoA ligase: abmG (AZKH_1850).
Anthraniloyl-CoA <=> 2-Amino-5-oxocyclohex-1-enecarbonyl-CoA. Anthraniloyl-CoA + Oxygen + 2 NADH + 2 H+ <=> 2-Amino-5-oxocyclohex-1-enecarbonyl-CoA + H2O + 2 NAD+ (R03998, EC 1.14.13.40). Catalysed by anthraniloyl-CoA monooxygenase: abmA (AZKH_1863).

Name of this pathway: Microbial metabolism in diverse environments - Azoarcus sp. KH32C
KEGG pathway aza01120
